anhydromuropeptides recycling I in Streptococcus sp. M143
Subsystem of Generated by homology with MetaCyc database (JunGeng/Microbiota-D3), a genome-scale metabolic model of Streptococcus sp. M143. It holds 6 reactions and 6 genes.

1. N-acetylglucosamine-6-phosphate deacetylase (NAG6PDEACET-RXN), EC 3.5.1.25
   N-Acetyl-D-glucosamine 6-phosphate + H2O -> acetate + D-Glucosamine phosphate  (system)
   Genes: WP_001134435.1

2. phosphoglucosamine mutase (5.4.2.10-RXN), EC 5.4.2.10
   D-Glucosamine phosphate <-> alpha-D-glucosamine 1-phosphate  (system)
   Genes: WP_000521439.1

3. glucosamine-1-phosphate N-acetyltransferase;glucosamine-1-phosphate acetyltransferase (2.3.1.157-RXN), EC 2.3.1.157
   acetyl-CoA + alpha-D-glucosamine 1-phosphate -> CoA + N-acetyl-alpha-D-glucosamine 1-phosphate + H+  (system)
   Genes: WP_000073752.1

4. UDP-N-acetylglucosamine pyrophosphorylase;N-acetylglucosamine-1-phosphate uridylyltransferase;N-acetylglucosamine-1-phosphate uridyltransferase;UDP-N-acetylglucosamine diphosphorylase (NAG1P-URIDYLTRANS-RXN), EC 2.7.7.23
   N-acetyl-alpha-D-glucosamine 1-phosphate + H+ + UTP -> diphosphate + UDP-N-acetyl-alpha-D-glucosamine  (system)
   Genes: WP_000073752.1

5. UDP-N-acetylglucosamine 1-carboxyvinyltransferase;UDP-N-acetylglucosamine enolpyruvyl transferase (UDPNACETYLGLUCOSAMENOLPYRTRANS-RXN), EC 2.5.1.7
   phosphoenolpyruvate + UDP-N-acetyl-alpha-D-glucosamine -> phosphate + UDP-N-acetyl-alpha-D-glucosamine-enolpyruvate  (system)
   Genes: WP_000411923.1 or WP_001227076.1

6. UDP-N-acetylenolpyruvylglucosamine reductase;UDP-N-acetylenolpyruvoylglucosamine reductase (UDPNACETYLMURAMATEDEHYDROG-RXN), EC 1.3.1.98
   NADPH + H+ + UDP-N-acetyl-alpha-D-glucosamine-enolpyruvate -> NADP+ + UDP-N-acetyl-alpha-D-muramate  (system)
   Genes: WP_000177104.1